Pathway: Glutathione metabolism - Staphylococcus aureus subsp. aureus ED98
KEGG pathway sad00480
Organism: Staphylococcus aureus subsp. aureus ED98 (Prokaryotes > Bacteria > Bacilli > Staphylococcus)
Projected from a reference pathway through KEGG orthologs, so not all of it need apply to this organism.
Class: Metabolism > Metabolism of other amino acids

Reactions:
5-Oxoproline => L-Glutamate. ATP + 5-Oxoproline + 2 H2O <=> ADP + Orthophosphate + L-Glutamate (R00251, EC 3.5.2.9). Catalysed by 5-oxoprolinase (ATP-hydrolysing) subunit A: SAAV_1597.
Glutathione => Glutathione disulfide. Hydrogen peroxide + 2 Glutathione <=> Glutathione disulfide + 2 H2O (R00274, EC 1.11.1.9). Catalysed by glutathione peroxidase: gpxA1 (SAAV_1279), gpxA2 (SAAV_2688).
Glutathione => Cys-Gly + L-Glutamate. Glutathione + H2O <=> Cys-Gly + L-Glutamate (R00494, EC 3.4.19.13). Catalysed by gamma-glutamyltranspeptidase / glutathione hydrolase: ggt (SAAV_0175).
Cys-Gly => Glycine + L-Cysteine. Cys-Gly + H2O <=> L-Cysteine + Glycine (R00899, EC 3.4.11.1). Catalysed by leucyl aminopeptidase: SAAV_0903.
Glutathione + L-Amino acid => (5-L-Glutamyl)-L-amino acid + Cys-Gly. Glutathione + L-Amino acid <=> Cys-Gly + (5-L-Glutamyl)-L-amino acid (R01262, EC 2.3.2.2). Catalysed by gamma-glutamyltranspeptidase / glutathione hydrolase: ggt.
R-S-Glutathione => R-S-Cysteinylglycine + L-Glutamate. R-S-Glutathione + H2O <=> R-S-Cysteinylglycine + L-Glutamate (R03916, EC 2.3.2.2). Catalysed by gamma-glutamyltranspeptidase / glutathione hydrolase: ggt.
R-S-Cysteinylglycine => S-Substituted L-cysteine + Glycine. R-S-Cysteinylglycine + H2O <=> S-Substituted L-cysteine + Glycine (R04951, EC 3.4.11.1). Catalysed by leucyl aminopeptidase: SAAV_0903.
NADP+ => NADPH. Isocitrate + NADP+ <=> 2-Oxoglutarate + CO2 + NADPH + H+ (R00267, EC 1.1.1.42). Catalysed by isocitrate dehydrogenase: icd (SAAV_1684).
NADP+ => NADPH. 6-Phospho-D-gluconate + NADP+ <=> D-Ribulose 5-phosphate + CO2 + NADPH + H+ (R01528, EC 1.1.1.44). Catalysed by 6-phosphogluconate dehydrogenase: SAAV_1502.
NADP+ => NADPH. beta-D-Glucose 6-phosphate + NADP+ <=> D-Glucono-1,5-lactone 6-phosphate + NADPH + H+ (R02736, EC 1.1.1.363, 1.1.1.49). Catalysed by glucose-6-phosphate 1-dehydrogenase: zwf (SAAV_1495).
